One subsystem of PJ (cumbof/muODE), a genome-scale metabolic model of an organism or community that the file does not name: 12 reactions and 3 genes.

1. Adenosine:phosphate alpha-D-ribosyltransferase, EC 2.4.2.1
   Phosphate + Adenosine <=> Adenine + Ribose 1-phosphate  (cytosol)
   Genes: CP102285_1_1739 or CP102285_1_2020

2. Deoxyadenosine:orthophosphate ribosyltransferase, EC 2.4.2.1
   Phosphate + Deoxyadenosine <=> Adenine + deoxyribose-1-phosphate  (cytosol)
   Genes: CP102285_1_1739 or CP102285_1_2020

3. Deoxyguanosine:orthophosphate ribosyltransferase, EC 2.4.2.1
   Phosphate + Deoxyguanosine <=> Guanine + deoxyribose-1-phosphate  (cytosol)
   Genes: CP102285_1_1739 or CP102285_1_2020

4. guanosine:phosphate alpha-D-ribosyltransferase, EC 2.4.2.1
   Phosphate + Guanosine <=> Ribose 1-phosphate + Guanine  (cytosol)
   Genes: CP102285_1_1739 or CP102285_1_2020

5. inosine:phosphate alpha-D-ribosyltransferase, EC 2.4.2.1
   Phosphate + Inosine <=> Ribose 1-phosphate + HYXN  (cytosol)
   Genes: CP102285_1_1739 or CP102285_1_2020

6. Deoxyinosine:orthophosphate ribosyltransferase, EC 2.4.2.1
   Phosphate + Deoxyinosine <=> HYXN + deoxyribose-1-phosphate  (cytosol)
   Genes: CP102285_1_1739 or CP102285_1_2020

7. deoxyuridine:orthophosphate 2-deoxy-D-ribosyltransferase, EC 2.4.2.1
   Phosphate + Deoxyuridine <=> Uracil + deoxyribose-1-phosphate  (cytosol)
   Genes: CP102285_1_1739 or CP102285_1_2020

8. purine-nucleoside:phosphate ribosyltransferase, EC 2.4.2.1
   Phosphate + Nebularine <=> Ribose 1-phosphate + Purine  (cytosol)
   Genes: CP102285_1_1739 or CP102285_1_2020

9. Chorismate pyruvatemutase, EC 5.4.99.5
   Chorismate => Prephenate  (cytosol)
   Genes: CP102285_1_785

10. N-Ribosylnicotinamide:orthophosphate ribosyltransferase, EC 2.4.2.1
   Phosphate + N-Ribosylnicotinamide => H+ + Ribose 1-phosphate + Nicotinamide  (cytosol)
   Genes: CP102285_1_1739 or CP102285_1_2020

11. Nicotinate D-ribonucleoside:orthophosphate ribosyltransferase, EC 2.4.2.1
   Phosphate + Nicotinate D-ribonucleoside => H+ + Ribose 1-phosphate + Niacin  (cytosol)
   Genes: CP102285_1_1739 or CP102285_1_2020

12. Xanthosine:orthophosphate ribosyltransferase, EC 2.4.2.1
   Phosphate + Xanthosine => Ribose 1-phosphate + XAN  (cytosol)
   Genes: CP102285_1_1739 or CP102285_1_2020

Genes: CP102285_1_1739, CP102285_1_2020, CP102285_1_785

Subsystem: salinosporamide A biosynthesis